Organism: Rattus norvegicus
Category: Metabolic

Description:
A triglyceride (TG, triacylglycerol, TAG, or triacylglyceride) is an ester derived from glycerol and three fatty acids. Triglycerides are the main constituents of body fat in humans and other animals, as well as vegetable fat. They are also present in the blood to enable the bidirectional transference of adipose fat and blood glucose from the liver, and are a major component of human skin oils (Wikipedia). De novo biosynthesis of triglycerides is also known as the phosphatidic acid pathway, and it is mainly associated with the liver and adipose tissue. All membrane-localized enzymes are coloured dark green in the image. First, dihydroxyacetone phosphate (or glycerone phosphate) from glycolysis is used by the cytosolic enzyme glycerol-3-phosphate dehydrogenase [NAD(+)] to synthesize sn-glycerol 3-phosphate. Second, the mitochondrial outer membrane enzyme glycerol-3-phosphate acyltransferase esterifies an acyl-group to the sn-1 position of sn-glycerol 3-phosphate to form 1-acyl-sn-glycerol 3-phosphate (lysophosphatidic acid or LPA). The next three steps are localized to the endoplasmic reticulum membrane. The enzyme 1-acyl-sn-glycerol-3-phosphate acyltransferase converts LPA into phosphatidic acid (1,2-diacyl-sn-glycerol 3-phosphate) by esterifying an acyl-group to the sn-2 position of the glycerol backbone. Next, magnesium-dependent phosphatidate phosphatase catalyzes the conversion of phosphatidic acid into diacylglycerol. Last, the enzyme diacylglycerol O-acyltransferase synthesizes triacylglycerol from diacylglycerol and a fatty acyl-CoA.

Reactions and transport:
1. NADH + Dihydroxyacetone phosphate + Hydrogen Ion => NAD + Glycerol 3-phosphate; catalysed by Glycerol-3-phosphate dehydrogenase [NAD(+)], cytoplasmic (Gpd1l)
2. Isoeicosanoyl-CoA + Glycerol 3-phosphate => Coenzyme A + LPA(i-20:0/0:0); catalysed by Glycerol-3-phosphate acyltransferase 2, mitochondrial (Gpat2)
3. Transport: LPA(i-20:0/0:0) [Mitochondrial Outer Membrane] => LPA(i-20:0/0:0) [Endoplasmic Reticulum Membrane]
4. Anteisopentadecanoyl-CoA + LPA(i-20:0/0:0) => Coenzyme A + PA(i-20:0/a-15:0); catalysed by 1-acylglycerol-3-phosphate O-acyltransferase 1
5. Water + PA(i-20:0/a-15:0) => DG(i-20:0/a-15:0/0:0) + Phosphate; catalysed by Lipin 2
6. DG(i-20:0/a-15:0/0:0) + Isononadecanoyl-CoA => Coenzyme A + TG(i-20:0/a-15:0/i-19:0); catalysed by Diacylglycerol O-acyltransferase (Dgat1)

Linked pathways:
Glycolysis via Dihydroxyacetone phosphate

Proteins:
Glycerol-3-phosphate dehydrogenase [NAD(+)] (Gpd1l, D3ZAP9); Glycerol-3-phosphate acyltransferase 2, mitochondrial (Gpat2, D3ZI76); 1-acylglycerol-3-phosphate O-acyltransferase 1; Lipin 2; Diacylglycerol O-acyltransferase 1 (Dgat1, Q9ERM3)

Metabolites:
Anteisopentadecanoyl-CoA; Coenzyme A; DG(i-20:0/a-15:0/0:0); Dihydroxyacetone phosphate; Glycerol 3-phosphate; Hydrogen Ion; Isoeicosanoyl-CoA; Isononadecanoyl-CoA; LPA(i-20:0/0:0); NAD; NADH; PA(i-20:0/a-15:0); Phosphate; TG(i-20:0/a-15:0/i-19:0); Water

Pathway: De Novo Triacylglycerol Biosynthesis TG(i-20:0/a-15:0/i-19:0) (SMP0107470, PW108511)